One subsystem of refData_noConstraints (opencobra/cobratoolbox), a genome-scale metabolic model of Homo sapiens: 869 reactions and 91 genes (part 5 of 6).

- NAD+ + CoA + O2 + H2O + docosanoylcoa → H+ + NADH + Acetyl-CoA + Hydrogen peroxide + arachidyl coenzyme A in the peroxisome. fatty acid beta oxidation(C22-->C20)x, encoded by ACOX1 and EHHADH and HSD17B4 and ACAA1. PMID 11124748. one cycle of peroxisomal beta oxidation
- H2O + formyl-CoA(4-) → H+ + CoA + Formate in the cytosol. formyl coa hydrolase (EC 3.1.2.10), no gene assigned. PMID 11341778, 11591435. Note - formcoa formula is uncharged - the correct is FACOAH2 w/ forcoa NJ
- NAD+ + Formate → NADH + CO2 in the cytosol. formate dehydrogenase (EC 1.2.1.2), encoded by ALDH1L1.
- cholesterol + Phosphatidylcholine → lysophosphatidylcholine + cholesterol ester in the extracellular space. Lecithin-cholesterol acyltransferase (EC 2.3.1.43), encoded by LCAT. PMID 11435418, 11966470.
- H2O + diglyceride → H+ + monoacylglycerol 2 + R total in the extracellular space. lipase, extracellular (EC 3.1.1.3), encoded by LIPC. PMID 14630921. carbonyl and extra H accounted for in R group NJ
- H2O + monoacylglycerol 2 → H+ + Glycerol + R total 2 position in the extracellular space. lipase, extracellular (EC 3.1.1.23), encoded by LIPC. PMID 14630921.
- H+ + CoA + arachidonate → H2O + arachidonoyl-CoA(4-) in the peroxisome. Palmitoyl-CoA hydrolase Fatty acid elongation in mitochondria EC:3.1.2.22 EC:3.1.2.2, encoded by ACOT7 or ACOT2 or PPT1 or ACOT4 or ACOT1 or PPT2. PMID 10092594, 6151837.
- ATP + CoA + Hexadecanoate (n-C16:0) → AMP + Diphosphate + Palmitoyl-CoA (n-C16:0CoA) in the endoplasmic reticulum. Palmitate:CoA ligase (AMP-forming) Fatty acid metabolism EC:6.2.1.3, encoded by ACSL4 or ACSL3 or ACSBG2 or SLC27A2 or ACSL1 or ACSL6 or ACSL5. PMID 8584017.
- L-Carnitine + Palmitoyl-CoA (n-C16:0CoA) ⇌ CoA + L-palmitoylcarnitine in the endoplasmic reticulum. Palmitoyl-CoA:L-carnitine O-palmitoyltransferase Fatty acid metabolism EC:2.3.1.21, encoded by CPT1A and CPT2. PMID 1735445, 1988962, 2355017, 6361812, 7892212.
- L-Carnitine + Malonyl-CoA → CoA + Malonyl-Carnitin in the endoplasmic reticulum. Palmitoyl-CoA:L-carnitine O-palmitoyltransferase Fatty acid metabolism EC:2.3.1.21, encoded by CPT1A and CPT2. PMID 1735445, 1988962, 2355017, 6361812, 7892212. Closed in the default model.
- CoA + Malonyl-Carnitin → L-Carnitine + Malonyl-CoA in the peroxisome. Palmitoyl-CoA:L-carnitine O-palmitoyltransferase Fatty acid metabolism EC:2.3.1.21, encoded by CPT1A and CPT2. PMID 1735445, 1988962, 2355017, 6361812, 7892212. Closed in the default model.
- L-Carnitine + 4,8 dimethylnonanoyl-CoA ⇌ CoA + 4,8-dimethylnonanoyl carnitine in the peroxisome. carnitine dimethyl nonanoyl transferase, revsible, peroxisomal (EC 2.3.1.7), encoded by (CROT) or (CRAT). PMID 15464416, 7829107.
- L-Carnitine + Propanoyl-CoA ⇌ CoA + propionyl-carnitine in the peroxisome. carnitine O-aceyltransferase, peroxisomal (EC 2.3.1.7), encoded by CRAT. PMID 7654220, 7829107.
- propionyl-carnitine [peroxisome] → propionyl-carnitine [cytosol]. transport into the cytosol from peroxisome (carnitine), no gene assigned. PMID 7654220.
- propionyl-carnitine [cytosol] → propionyl-carnitine [mitochondrion]. transport into the mitochondria from cytosol (carnitine), encoded by SLC25A20. PMID 7654220.
- L-Carnitine + linoleic coenzyme A → CoA + linoleic-Carnitine in the peroxisome. Palmitoyl-CoA:L-carnitine O-palmitoyltransferase Fatty acid metabolism EC:2.3.1.21, encoded by CPT1A and CPT2. PMID 1735445, 1988962, 2355017, 6361812, 7892212. Closed in the default model.
- L-Carnitine + adipoylcoa ⇌ CoA + adipoyl carnitine in the peroxisome. production of adipoyl carnitine, encoded by CROT. PMID 15060085, 20560540. alternatively peroxisomal carnitine O-octanoyltransferase may convert adipoyl coa into adipoyl carnitine and excreted out. Thioesterases and CRAT/CROT show same substrate specificty and similar Vmax and Km values, however author suggested there is no competition as they are expressed differentially in different tissues.
- adipoyl carnitine [peroxisome] ⇌ adipoyl carnitine [cytosol]. transport of adipoyl carnitine into cytosol, encoded by SLC25A20. acyl carnitines transported by CACT.
- L-Carnitine + adipoylcoa ⇌ CoA + adipoyl carnitine in the cytosol. production of adipoylcarnitine, encoded by CPT1A or CPT1B or CPT1C.
- adipoyl carnitine [cytosol] → adipoyl carnitine [extracellular space]. transport of adipoyl carnitine into the extra cellular fluid, no gene assigned. elevated in HMG coA lyase deficiency
- L-Carnitine + dodecanedioylcoa ⇌ CoA + dodecanedioyl carnitine in the peroxisome. production of dodecanedioyl carnitine, encoded by CROT. PMID 15060085, 20560540. alternatively peroxisomal carnitine O-octanoyltransferase may convert adipoyl coa into adipoyl carnitine and excreted out. Thioesterases and CRAT/CROT show same substrate specificty and similar Vmax and Km values, however author suggested there is no competition as they are expressed differentially in different tissues.
- dodecanedioyl carnitine [peroxisome] ⇌ dodecanedioyl carnitine [cytosol]. transport of dodecanedioyl carnitine into cytosol, encoded by SLC25A20. acyl carnitines transported by CACT.
- dodecanedioyl carnitine [cytosol] → dodecanedioyl carnitine [extracellular space]. excretion of C12DC, no gene assigned. elevated in urine in C-12 dicarboxylic aciduria
- L-Carnitine + dodecanedioylcoa ⇌ CoA + dodecanedioyl carnitine in the cytosol. formation of dodecanedioyl carnitine, encoded by CPT1A or CPT1B or CPT1C. elevated in urine in C-12 dicarboxylic aciduria
- L-Carnitine + sebacoylcoa ⇌ CoA + sebacoyl carnitine in the peroxisome. production of sebacoyl carnitine, encoded by CROT. PMID 15060085, 20560540. alternatively peroxisomal carnitine O-octanoyltransferase may convert adipoyl coa into adipoyl carnitine and excreted out. Thioesterases and CRAT/CROT show same substrate specificty and similar Vmax and Km values, however author suggested there is no competition as they are expressed differentially in different tissues.
- L-Carnitine + suberylcoa ⇌ CoA + suberyl carnitine in the peroxisome. production of suberyl carnitine, encoded by CROT. PMID 15060085, 20560540. alternatively peroxisomal carnitine O-octanoyltransferase may convert adipoyl coa into adipoyl carnitine and excreted out. Thioesterases and CRAT/CROT show same substrate specificty and similar Vmax and Km values, however author suggested there is no competition as they are expressed differentially in different tissues.
- suberyl carnitine [peroxisome] ⇌ suberyl carnitine [cytosol]. transport of suberyl carnitine into cytosol, encoded by SLC25A20. acyl carnitines transported by CACT.
- L-Carnitine + suberylcoa ⇌ CoA + suberyl carnitine in the cytosol. production of suberylcarnitine, encoded by CPT1A or CPT1B or CPT1C.
- suberyl carnitine [cytosol] → suberyl carnitine [extracellular space]. transport of suberyl carnitine into the extra cellular space, no gene assigned. PMID 6959231. elevated urinary levels in dicarboxylic aciduria
- L-Carnitine + Succinyl-CoA ⇌ CoA + succinyl carnitine in the peroxisome. production of succinyl carnitine, encoded by CROT. PMID 15060085, 20560540. alternatively peroxisomal carnitine O-octanoyltransferase may convert adipoyl coa into adipoyl carnitine and excreted out. Thioesterases and CRAT/CROT show same substrate specificty and similar Vmax and Km values, however author suggested there is no competition as they are expressed differentially in different tissues.
- succinyl carnitine [peroxisome] ⇌ succinyl carnitine [cytosol]. transport of succinyl carnitine into cytosol, encoded by SLC25A20. acyl carnitines transported by CACT.
- succinyl carnitine [cytosol] → succinyl carnitine [extracellular space]. transport of succinyl carnitine into the extra cellular space, no gene assigned. biomarker in methyl malonyl coA mutase deficiency
- L-Carnitine + Succinyl-CoA ⇌ CoA + succinyl carnitine in the cytosol. succ-->C4DCc, encoded by CPT1A or CPT1B or CPT1C. PMID 15060085.
- H+ + Malonyl-CoA → Acetyl-CoA + CO2 in the peroxisome. Malonyl-CoA Decarboxylase peroxisomal (EC 4.1.1.9), encoded by MLYCD. PMID 12123667, 12955715. TDV (9/14/2004) NJ added peroxismal and cytoplasmic reactions
- CoA + L-Octanoylcarnitine → L-Carnitine + Octanoyl-CoA (n-C8:0CoA) in the mitochondrion. Octanoyl-CoA:L-carnitine O-octanoyltransferase EC:2.3.1.137, encoded by CROT. PMID 1735445, 1988962, 2355017, 6361812, 7892212.
- H2O + leukotriene C4(2-) ⇌ L-glutamate(1-) + Leukotriene D4 in the cytosol. (5-Glutamyl)-peptide:amino-acid 5-glutamyltransferase Arachidonic acid metabolism EC:2.3.2.2, encoded by (GGT5 or GGT1 or GGTLC1 or GGT2P or LOC102724197 or GGT7 or GGT6) or ((GGT5 or GGT1 or GGTLC1 or GGT2P or LOC102724197 or GGT7 or GGT6) and GGTLC2). PMID 1968061.
- NAD+ + (S)-3-Hydroxyhexadecanoyl-CoA → H+ + NADH + 3-oxopalmitoyl-CoA(4-) in the mitochondrion. (S)-3-Hydroxyhexadecanoyl-CoA:NAD+ oxidoreductase Fatty acid elongation in mitochondria / Fatty acid metabolism EC:1.1.1.211 EC:1.1.1.35, encoded by HADHA and EHHADH and HADH. PMID 10231530, 10329704, 1550553, 1651711, 7150615, 8188243, 8687463, 9553139.
- CoA + 3-oxopalmitoyl-CoA(4-) → Acetyl-CoA + Tetradecanoyl-CoA (n-C14:0CoA) in the mitochondrion. myristoyl-CoA:acetylCoA C-myristoyltransferase Fatty acid elongation in mitochondria / Fatty acid metabolism EC:2.3.1.16, encoded by HADHB and (ACAA2 or ACAA1). PMID 10706581, 1121274, 1679347, 3194209, 6378901, 8241273.
- ATP + CoA + Hexadecenoate (n-C16:1) → AMP + Diphosphate + trans-Hexadec-2-enoyl-CoA in the endoplasmic reticulum. EC:6.2.1.3, encoded by ACSL4 or ACSL3 or ACSBG2 or SLC27A2 or ACSL1 or ACSL6 or ACSL5. PMID 8584017.
- ATP + 8 H+ + CoA + stearidonic acid C18:4, n-3 → AMP + Diphosphate + Stearoyl-CoA (n-C18:0CoA) in the endoplasmic reticulum. EC:6.2.1.3, encoded by ACSL4 or ACSL3 or ACSBG2 or SLC27A2 or ACSL1 or ACSL6 or ACSL5. PMID 8584017.
- ATP + 8 H+ + CoA + stearidonic acid C18:4, n-3 → AMP + Diphosphate + Stearoyl-CoA (n-C18:0CoA) in the cytosol. EC:6.2.1.3, encoded by ACSL4 or ACSL3 or ACSBG2 or SLC27A2 or ACSL1 or ACSL6 or ACSL5. PMID 8584017.
- ATP + CoA + octadecenoate (n-C18:1) → AMP + Diphosphate + Octadecenoyl-CoA (n-C18:1CoA) in the endoplasmic reticulum. EC:6.2.1.3, encoded by ACSL4 or ACSL3 or ACSBG2 or SLC27A2 or ACSL1 or ACSL6 or ACSL5. PMID 8584017.
- ATP + CoA + linoleate → AMP + Diphosphate + linoleic coenzyme A in the endoplasmic reticulum. EC:6.2.1.3, encoded by ACSL4 or ACSL3 or ACSBG2 or SLC27A2 or ACSL1 or ACSL6 or ACSL5. PMID 8584017.
- L-Carnitine + linoleic coenzyme A → CoA + linoleic-Carnitine in the endoplasmic reticulum. Palmitoyl-CoA:L-carnitine O-palmitoyltransferase Fatty acid metabolism EC:2.3.1.21, encoded by CPT1A and CPT2. PMID 1735445, 1988962, 2355017, 6361812, 7892212. Closed in the default model.
- H+ + Malonyl-CoA + linoleic coenzyme A → CO2 + CoA + 3-oxoeicosa-cis,cis-11,14-dienoyl-CoA in the endoplasmic reticulum. RE3161, encoded by (ELOVL1) or (ELOVL6) or (ELOVL5) or (ELOVL2). PMID 10970790.
- H+ + NADPH + 3-oxoeicosa-cis,cis-11,14-dienoyl-CoA ⇌ NADP+ + (3S)-hydroxy-eicosa-cis,cis-11,14-dienoyl-CoA in the endoplasmic reticulum. RE3162, encoded by ELOVL1. PMID 10970790.
- (3S)-hydroxy-eicosa-cis,cis-11,14-dienoyl-CoA ⇌ H2O + trans,cis,cis-2,11,14-eicosatrienoyl-CoA in the endoplasmic reticulum. RE3163, encoded by ELOVL1. PMID 10970790.
- H+ + NADPH + trans,cis,cis-2,11,14-eicosatrienoyl-CoA ⇌ NADP+ + cis,cis-11,14-eicosadienoyl-CoA in the endoplasmic reticulum. RE3164, encoded by ELOVL1. PMID 10970790.
- ATP + CoA + alpha-linolenate → AMP + Diphosphate + gamma-linolenoyl-CoA(4-) in the endoplasmic reticulum. EC:6.2.1.3, encoded by ACSL4 or ACSL3 or ACSBG2 or SLC27A2 or ACSL1 or ACSL6 or ACSL5. PMID 8584017.
- H+ + Malonyl-CoA + gamma-linolenoyl-CoA(4-) → CO2 + CoA + 3-oxo-dihomo-gama-linolenoyl-CoA in the endoplasmic reticulum. RE3103, encoded by (ELOVL1) or (ELOVL6) or (ELOVL5) or (ELOVL2). PMID 10970790.
- ATP + CoA + gamma-linolenate → AMP + Diphosphate + gamma-linolenoyl-CoA(4-) in the endoplasmic reticulum. EC:6.2.1.3, encoded by ACSL4 or ACSL3 or ACSBG2 or SLC27A2 or ACSL1 or ACSL6 or ACSL5. PMID 8584017.
- arachidonate + ATP + CoA → AMP + Diphosphate + arachidonoyl-CoA(4-) in the endoplasmic reticulum. EC:6.2.1.3, encoded by ACSL4 or ACSL3 or ACSBG2 or SLC27A2 or ACSL1 or ACSL6 or ACSL5. PMID 8584017.
- L-Carnitine + arachidonoyl-CoA(4-) ⇌ CoA + C20:4 carnitine in the endoplasmic reticulum. Palmitoyl-CoA:L-carnitine O-palmitoyltransferase Fatty acid metabolism EC:2.3.1.21, encoded by CPT1A and CPT2. PMID 1735445, 1988962, 2355017, 6361812, 7892212.
- H+ + Malonyl-CoA + arachidonoyl-CoA(4-) → CO2 + CoA + 3-oxo-docosa-7,10,13,16-all-cis-tetraenoyl-CoA in the endoplasmic reticulum. RE3151, encoded by (ELOVL1) or (ELOVL6) or (ELOVL5) or (ELOVL2). PMID 10970790.
- H+ + NADPH + 3-oxo-docosa-7,10,13,16-all-cis-tetraenoyl-CoA ⇌ NADP+ + 3(S)-hydroxy-docosa-7,10,13,16-all-cis-tetraenoyl-CoA in the endoplasmic reticulum. RE3152, encoded by ELOVL1. PMID 10970790.
- 3(S)-hydroxy-docosa-7,10,13,16-all-cis-tetraenoyl-CoA ⇌ H2O + 2E,7Z,10Z,13Z,16Z-docosapentaenoyl-CoA in the endoplasmic reticulum. RE3153, encoded by ELOVL1. PMID 10970790.
- CoA + L-Oleoylcarnitine → L-Carnitine + Octadecenoyl-CoA (n-C18:1CoA) in the mitochondrion. carnitine acetyltransferase  EC:2.3.1.7, no gene assigned. PMID 1735445, 1988962, 2355017, 6361812, 7892212. Closed in the default model.
- CoA + O-Propanoylcarnitine → Propanoyl-CoA + L-Carnitine in the mitochondrion. carnitine acetyltransferase  EC:2.3.1.7, no gene assigned. PMID 12133002, 4475632, 5810070.
- CoA + O-Butanoylcarnitine → Butanoyl-CoA + L-Carnitine in the mitochondrion. carnitine acetyltransferase  EC:2.3.1.7, no gene assigned. PMID 12133002, 4475632, 5810070. Closed in the default model.
- ATP + CoA + Hexadecenoate (n-C16:1) ⇌ AMP + Diphosphate + palmitoleyl-CoA(4-) in the endoplasmic reticulum. EC:6.2.1.3, encoded by ACSL4 or ACSL3 or ACSBG2 or SLC27A2 or ACSL1 or ACSL6 or ACSL5. PMID 8584017.
- L-Carnitine + palmitoleyl-CoA(4-) → CoA + palmitoleoyl-Carnitine in the endoplasmic reticulum. Palmitoyl-CoA:L-carnitine O-palmitoyltransferase Fatty acid metabolism EC:2.3.1.21, encoded by CPT1A and CPT2. PMID 1735445, 1988962, 2355017, 6361812, 7892212. Closed in the default model.
- NAD+ + (3S)-3-hydroxylinoleoyl-CoA ⇌ H+ + NADH + 3-oxolinoleoyl-CoA in the cytosol. RE0512 (EC 1.1.1.35), no gene assigned. PMID 7846063.
- CoA + ATP + linoleate ⇌ AMP + Diphosphate + linoleic coenzyme A in the peroxisome. RE1514 (EC 6.2.1.3), encoded by (SLC27A2) or (ACSL4) or (ACSL3) or (ACSL1) or (ACSL5) or (ACSL6). PMID 10479480, 10675551, 11707336, 9784915.
- FAD + linoleic coenzyme A ⇌ FADH2 + trans,cis,cis-2,9,12-octadecatrienoyl-CoA in the peroxisome. RE1516 (EC 1.3.99.13), encoded by (ACOX1) or (ACOX3). PMID 10407780, 11356167, 8973539.
- H2O + trans,cis,cis-2,9,12-octadecatrienoyl-CoA ⇌ (3S)-3-hydroxylinoleoyl-CoA in the peroxisome. RE1523 (EC 4.2.1.17), encoded by EHHADH. PMID 10407780, 7923814, 9568246, 9920399.
- NAD+ + (3S)-3-hydroxylinoleoyl-CoA ⇌ H+ + NADH + 3-oxolinoleoyl-CoA in the peroxisome. RE0512 (EC 1.1.1.35), encoded by (HSD17B4) or (EHHADH). PMID 7846063.
- NAD+ + (3S)-3-hydroxy-cis,cis-palmito-7,10-dienoyl-CoA ⇌ H+ + NADH + 3-oxo-cis,cis-7,10-hexadecadienoyl-CoA in the cytosol. RE1525 (EC 1.1.1.35), no gene assigned. PMID 10407780, 7775433.
- NAD+ + 3(S)-hydroxy-5Z,8Z-tetradecadienoyl-CoA ⇌ H+ + NADH + 3-oxo-cis,cis-5,8-tetradecadienoyl-CoA in the cytosol. RE1526 (EC 1.1.1.35), no gene assigned. PMID 11451959.
- NAD+ + (3S)-3-hydroxydodec-cis-6-enoyl-CoA ⇌ H+ + NADH + 3-oxolaur-6-cis-enoyl-CoA in the cytosol. RE1527 (EC 1.1.1.35), no gene assigned. PMID 11451959.
- 25(S)-trihydroxycoprostanoyl-CoA ⇌ 25(R)-trihydroxycoprostanoyl-CoA in the mitochondrion. RE2624 (EC 5.1.99.4), encoded by AMACR. PMID 10709654, 11060344, 11864182.
- 25(S)-trihydroxycoprostanoyl-CoA ⇌ 25(R)-trihydroxycoprostanoyl-CoA in the peroxisome. RE2624 (EC 5.1.99.4), encoded by AMACR. PMID 10709654, 11060344, 11864182.
- NAD+ + (S)-3-hydroxypalmitoleoyl-CoA ⇌ H+ + NADH + 3-oxopalmitoleoyl-CoA in the cytosol. RE2908 (EC 1.1.1.35), no gene assigned. PMID 11427448, 7923814, 8319713, 9920399.
- NAD+ + cis-(3S)-hydroxytetradec-7-enoyl-CoA ⇌ H+ + NADH + 3-oxomyrist-7-enoyl-CoA in the cytosol. RE2909 (EC 1.1.1.35), no gene assigned. PMID 11427448, 7923814, 8319713, 9920399.
- NAD+ + 3(S)-3-hydroxydodecen-(5Z)-oyl-CoA ⇌ H+ + NADH + 3-oxolaur-cis-5-enoyl-CoA in the cytosol. RE2910 (EC 1.1.1.35), no gene assigned. PMID 11427448.
- CoA + ATP + Hexadecenoate (n-C16:1) ⇌ AMP + Diphosphate + palmitoleyl-CoA(4-) in the peroxisome. RE2912 (EC 6.2.1.3), encoded by (SLC27A2) or (ACSL4) or (ACSL3) or (ACSL1) or (ACSL5) or (ACSL6). PMID 10479480, 9784915.
- FAD + palmitoleyl-CoA(4-) ⇌ FADH2 + trans,cis-hexadeca-2,9-dienoyl-CoA in the peroxisome. RE2913 (EC 1.3.99.3), encoded by (ACOX1) or (ACOX3). PMID 1047780, 11135616, 8973539.
- H2O + trans,cis-hexadeca-2,9-dienoyl-CoA ⇌ (S)-3-hydroxypalmitoleoyl-CoA in the peroxisome. RE2919 (EC 4.2.1.17), encoded by EHHADH. PMID 10407780, 7923814, 9568246, 9920399.
- NAD+ + (S)-3-hydroxypalmitoleoyl-CoA ⇌ H+ + NADH + 3-oxopalmitoleoyl-CoA in the peroxisome. RE2908 (EC 1.1.1.35), encoded by (HSD17B4) or (EHHADH). PMID 11427448, 7923814, 8319713, 9920399.
- H2O + trans,cis-dodeca-2,5-dienoyl-CoA ⇌ 3(S)-3-hydroxydodecen-(5Z)-oyl-CoA in the mitochondrion. RE2921 (EC 4.2.1.17), encoded by (ECHS1) or (HADHA) or (EHHADH) or (HADHB). PMID 10407780, 7923814, 9568246, 9920399.
- NAD+ + 3(S)-3-hydroxydodecen-(5Z)-oyl-CoA ⇌ H+ + NADH + 3-oxolaur-cis-5-enoyl-CoA in the mitochondrion. RE2910 (EC 1.1.1.35), encoded by (HADHA) or (HSD17B4) or (EHHADH) or (HADH) or (HSD17B10) or (HADHB). PMID 11427448.
- H2O + trans,cis-dodeca-2,5-dienoyl-CoA ⇌ 3(S)-3-hydroxydodecen-(5Z)-oyl-CoA in the peroxisome. RE2921 (EC 4.2.1.17), encoded by EHHADH. PMID 10407780, 7923814, 9568246, 9920399.
- NAD+ + 3(S)-3-hydroxydodecen-(5Z)-oyl-CoA ⇌ H+ + NADH + 3-oxolaur-cis-5-enoyl-CoA in the peroxisome. RE2910 (EC 1.1.1.35), encoded by (HSD17B4) or (EHHADH). PMID 11427448.
- H2O + trans-2-cis,cis,cis-8,11,14-eicosatetraenoyl-CoA ⇌ 3(S)-hydroxy-dihomo-gama-linolenoyl-CoA in the peroxisome. RE2986 (EC 4.2.1.17), encoded by EHHADH. PMID 10407780, 10970790, 7775433.
- NAD+ + 3(S)-hydroxy-dihomo-gama-linolenoyl-CoA ⇌ H+ + NADH + 3-oxo-dihomo-gama-linolenoyl-CoA in the peroxisome. RE2987 (EC 1.1.1.35), encoded by (HSD17B4) or (EHHADH). PMID 10407780, 10970790, 7775433.
- H2O + trans-2-cis-8-tetradecadienoyl-CoA ⇌ (3S)-3-hydroxy-cis-8-tetradecenoyl-CoA in the mitochondrion. RE3004 (EC 4.2.1.17), encoded by (ECHS1) or (HADHA) or (EHHADH) or (HADHB). PMID 10407780, 7775433.
- NAD+ + (3S)-3-hydroxy-cis-8-tetradecenoyl-CoA ⇌ H+ + NADH + 3-oxo-cis-8-tetradecenoyl-CoA in the mitochondrion. RE3005 (EC 1.1.1.35), encoded by (HSD17B4) or (EHHADH) or (HADH) or (HSD17B10). PMID 10407780, 7775433.
- ATP + CoA + (3S,7R,11R)-phytanate ⇌ AMP + Diphosphate + 3(S)-phytanoyl-CoA in the cytosol. RE3075 (EC 6.2.1.24), no gene assigned. PMID 11356164.
- CoA + ATP + (3S,7R,11R)-phytanate ⇌ AMP + Diphosphate + 3(S)-phytanoyl-CoA in the peroxisome. RE3075 (EC 6.2.1.24), encoded by SLC27A2. PMID 11356164. IT - fixed proton
- O2 + 2-Oxoglutarate + 3(S)-phytanoyl-CoA → CO2 + Succinate + 3(S)-2-hydroxyphytanoyl-CoA in the peroxisome. RE3066 (EC 1.14.11.18), encoded by PHYH. PMID 8954107.
- 3(S)-2-hydroxyphytanoyl-CoA ⇌ formyl-CoA(4-) + Pristanal c in the peroxisome. RE3072, encoded by HACL1. PMID 10468558.
- NAD+ + H2O + Pristanal c ⇌ 2 H+ + NADH + (2R,6S,10S)-pristanate in the peroxisome. RE3073 (EC 1.2.1.48), no gene assigned. PMID 11356164, 9662422.
- CoA + ATP + (2R,6S,10S)-pristanate ⇌ AMP + Diphosphate + (2S)-pristanoyl-CoA in the peroxisome. RE3074 (EC 6.2.1.3), encoded by (SLC27A2) or (ACSL4) or (ACSL3) or (ACSL1) or (ACSL5) or (ACSL6). PMID 11060359, 11356164. IT - fixed proton
- (2S)-pristanoyl-CoA ⇌ (2R)-pristanoyl-CoA in the peroxisome. RE2759 (EC 5.1.99.4), encoded by AMACR. PMID 11060344, 11060359.
- CoA + ATP + (2R,6S,10S)-pristanate ⇌ AMP + Diphosphate + (2R)-pristanoyl-CoA in the peroxisome. RE3079, encoded by SLC27A2. PMID 11356164. IT - fixed proton
- O2 + (2S)-pristanoyl-CoA → Hydrogen peroxide + trans-2,3-dehydropristanoyl-CoA in the peroxisome. RE3086 (EC 1.3.3.6), encoded by (ACOX3) or (ACOX2) or (ACOX1). PMID 11356164, 9271077.
- H2O + trans-2,3-dehydropristanoyl-CoA ⇌ 3(R)-hydroxy-pristanoyl-CoA in the peroxisome. RE3081 (EC 4.2.1.17), encoded by EHHADH. PMID 11060359.
- NAD+ + 3(R)-hydroxy-pristanoyl-CoA ⇌ H+ + NADH + 3-oxopristanoyl-CoA(4-) in the peroxisome. RE3082 (EC 1.1.1.35), encoded by (HSD17B4) or (EHHADH). PMID 11060359.
- NAD+ + H2O + Pristanal c ⇌ 2 H+ + NADH + pristanate in the peroxisome. RE3076 (EC 1.2.1.48), no gene assigned. PMID 11356164, 9662422.
- Succinate [peroxisome] ⇌ Succinate [cytosol]. transport of succinate by diffusion, no gene assigned. simple diffusion of fatty acids freely across membranes
- ATP + CoA + Succinate → AMP + Diphosphate + Succinyl-CoA in the cytosol. activation of succinate, no gene assigned. dicarboxylic coa synthetase, origin and gene not known
- ATP + CoA + (2R,6S,10S)-pristanate ⇌ AMP + Diphosphate + (2R)-pristanoyl-CoA in the cytosol. RE3079, no gene assigned. PMID 11356164.
- O2 + 4,8,12-trimethyltridecanoyl-CoA(4-) → Hydrogen peroxide + (4R,8R,12R)-trimethyl-2E-tridecenoyl-CoA in the peroxisome. RE3084 (EC 1.3.3.6), encoded by (ACOX3) or (ACOX2) or (ACOX1). PMID 11356164, 9271077.
- H2O + (4R,8R,12R)-trimethyl-2E-tridecenoyl-CoA ⇌ 3(R)-hydroxy-(4R,8R,12R)-trimethyl-tridecanoyl-CoA in the peroxisome. RE3087 (EC 4.2.1.17), encoded by EHHADH. PMID 11060359.
- NAD+ + 3(R)-hydroxy-(4R,8R,12R)-trimethyl-tridecanoyl-CoA ⇌ H+ + NADH + 3-oxo-(4R,8R,12R)-trimethyl-tridecanoyl-CoA in the peroxisome. RE3088 (EC 1.1.1.35), encoded by (HSD17B4) or (EHHADH). PMID 11060359.
- O2 + (2S,6R,10R)-trimethyl-hendecanoyl-CoA → Hydrogen peroxide + (2S,6R,10R)-trimethyl-2E-hendecenoyl-CoA in the peroxisome. RE3089 (EC 1.3.3.6), encoded by (ACOX3) or (ACOX2) or (ACOX1). PMID 11356164, 9271077.
- H2O + (2S,6R,10R)-trimethyl-2E-hendecenoyl-CoA ⇌ 3(R)-hydroxy-(2S,6R,10)-trimethyl-hendecanoyl-CoA in the peroxisome. RE3092 (EC 4.2.1.17), encoded by EHHADH. PMID 11060359.
- NAD+ + 3(R)-hydroxy-(2S,6R,10)-trimethyl-hendecanoyl-CoA ⇌ H+ + NADH + 3-oxo-(2S,6R,10R)-trimethyl-hendecanoyl-CoA in the peroxisome. RE3093 (EC 1.1.1.35), encoded by (HSD17B4) or (EHHADH). PMID 11060359.
- CoA + 3-oxo-(2S,6R,10R)-trimethyl-hendecanoyl-CoA ⇌ Propanoyl-CoA + 4(R),8-dimethyl-nonanoyl-CoA in the peroxisome. RE3090 (EC 2.3.1.154), encoded by ACAA1. PMID 11060359.
- H+ + NADPH + trans-2-cis,cis,cis-8,11,14-eicosatetraenoyl-CoA ⇌ NADP+ + dihomo-gamma-linolenyl coenzyme A in the endoplasmic reticulum. RE3104, encoded by ELOVL1. PMID 10970790.
- H+ + Malonyl-CoA + dihomo-gamma-linolenyl coenzyme A → CO2 + CoA + 3-oxo-docosa-cis,cis,cis-10,13,16-trienoyl-CoA in the endoplasmic reticulum. RE3165, encoded by (ELOVL1) or (ELOVL6) or (ELOVL5) or (ELOVL2). PMID 10970790.
- H+ + NADPH + 3-oxo-docosa-cis,cis,cis-10,13,16-trienoyl-CoA ⇌ NADP+ + 3(S)-hydroxy-10,13,16-all-cis-docosatrienoyl-CoA in the endoplasmic reticulum. RE3166, encoded by ELOVL1. PMID 10970790.
- 3(S)-hydroxy-10,13,16-all-cis-docosatrienoyl-CoA ⇌ H2O + trans,cis,cis,cis-2,10,13,16-docosatetraenoyl-CoA in the endoplasmic reticulum. RE3167, encoded by ELOVL1. PMID 10970790.
- H+ + NADPH + trans,cis,cis,cis-2,10,13,16-docosatetraenoyl-CoA ⇌ NADP+ + cis,cis,cis-10,13,16-docosatrienoyl-CoA in the endoplasmic reticulum. RE3168, encoded by ELOVL1. PMID 10970790.
- H+ + Malonyl-CoA + stearidonoyl-CoA → CO2 + CoA + 3-keto-eicosa-8,11,14,17-all-cis-tetraenoyl-CoA in the endoplasmic reticulum. RE3110, encoded by (ELOVL1) or (ELOVL6) or (ELOVL5) or (ELOVL2). PMID 10970790.
- H+ + NADPH + 3-keto-eicosa-8,11,14,17-all-cis-tetraenoyl-CoA ⇌ NADP+ + 3(S)-hydroxy-all-cis-8,11,14,17-eicosatetraenoyl-CoA in the endoplasmic reticulum. RE3112, encoded by ELOVL1. PMID 10970790.
- 3(S)-hydroxy-all-cis-8,11,14,17-eicosatetraenoyl-CoA ⇌ H2O + eicosa-2E,8Z,11Z,14Z,17Z-pentaenoyl-CoA in the endoplasmic reticulum. RE3113, encoded by ELOVL1. PMID 10970790.
- H+ + NADPH + eicosa-2E,8Z,11Z,14Z,17Z-pentaenoyl-CoA ⇌ NADP+ + (8Z,11Z,14Z,17Z)-eicosatetraenoyl-CoA in the endoplasmic reticulum. RE3106, encoded by ELOVL1. PMID 10970790.
- H+ + Malonyl-CoA + (8Z,11Z,14Z,17Z)-eicosatetraenoyl-CoA → CO2 + CoA + 3-oxo-docosa-10,13,16,19-all-cis-tetraenoyl-CoA in the endoplasmic reticulum. RE3170, encoded by (ELOVL1) or (ELOVL6) or (ELOVL5) or (ELOVL2). PMID 10970790.
- H+ + NADPH + 3-oxo-docosa-10,13,16,19-all-cis-tetraenoyl-CoA ⇌ NADP+ + 3(S)-hydroxy-docosa-10,13,16,19-all-cis-tetraenoyl-CoA in the endoplasmic reticulum. RE3171, encoded by ELOVL1. PMID 10970790.
- 3(S)-hydroxy-docosa-10,13,16,19-all-cis-tetraenoyl-CoA ⇌ H2O + trans,cis,cis,cis,cis-2,10,13,16,19-docosapentaenoyl-CoA in the endoplasmic reticulum. RE3172, encoded by ELOVL1. PMID 10970790.
- H+ + NADPH + trans,cis,cis,cis,cis-2,10,13,16,19-docosapentaenoyl-CoA ⇌ NADP+ + all-cis-10,13,16,19-docosatetraenoyl-CoA in the endoplasmic reticulum. RE3169, encoded by ELOVL1. PMID 10970790.
- H+ + Malonyl-CoA + all-cis-10,13,16,19-docosatetraenoyl-CoA → CO2 + CoA + 3-oxo-tetracosa-12,15,18,21-all-cis-tetraenoyl-CoA in the endoplasmic reticulum. RE3174, encoded by (ELOVL1) or (ELOVL6) or (ELOVL5) or (ELOVL2). PMID 10970790.
- H+ + NADPH + 3-oxo-tetracosa-12,15,18,21-all-cis-tetraenoyl-CoA ⇌ NADP+ + 3(S)-hydroxy-tetracosa-12,15,18,21-all-cis-tetraenoyl-CoA in the endoplasmic reticulum. RE3175, encoded by ELOVL1. PMID 10970790.
- H+ + NADPH + 3-oxo-tetracosa-9,12,15,18-all-cis-tetraenoyl-CoA ⇌ NADP+ + 3(S)-hydroxy-tetracosa-12,15,18,21-all-cis-tetraenoyl-CoA in the endoplasmic reticulum. RE3154, encoded by ELOVL1. PMID 10970790.
- 3(S)-hydroxy-tetracosa-12,15,18,21-all-cis-tetraenoyl-CoA ⇌ H2O + 2-trans-9,12,15,18-all-cis-tetracosapentaenoyl-CoA in the endoplasmic reticulum. RE3155, encoded by ELOVL1. PMID 10970790.
- H+ + NADPH + 2-trans-9,12,15,18-all-cis-tetracosapentaenoyl-CoA ⇌ NADP+ + tetracosa-9,12,15,18-all-cis-tetraenoyl-CoA in the endoplasmic reticulum. RE3150, encoded by ELOVL1. PMID 10970790.
- 3(S)-hydroxy-tetracosa-12,15,18,21-all-cis-tetraenoyl-CoA ⇌ H2O + trans,cis,cis,cis,cis-2,12,15,18,21-tetracosapentaenoyl-CoA in the endoplasmic reticulum. RE3176, encoded by ELOVL1. PMID 10970790.
- H+ + NADPH + trans,cis,cis,cis,cis-2,12,15,18,21-tetracosapentaenoyl-CoA ⇌ NADP+ + all-cis-12,15,18,21-tetracosatetraenoyl-CoA in the endoplasmic reticulum. RE3173, encoded by ELOVL1. PMID 10970790.
- ATP + CoA + alpha-linolenate ⇌ AMP + Diphosphate + alpha-Linolenoyl-CoA in the endoplasmic reticulum. RE3114 (EC 6.2.1.3), encoded by (SLC27A2) or (ACSL4) or (ACSL3) or (ACSL1) or (ACSL5) or (ACSL6). PMID 10479480, 9784915. IT - fixed proton
- ATP + CoA + timnodonate ⇌ AMP + Diphosphate + eicosa-5,8,11,14,17-all-cis-pentaenoyl-CoA in the cytosol. RE3132 (EC 6.2.1.3), encoded by ACSL6. PMID 10479480, 9784915. IT - fixed proton
- H+ + Malonyl-CoA + eicosa-5,8,11,14,17-all-cis-pentaenoyl-CoA → CO2 + CoA + 3-oxo-docosa-7,10,13,16,19-all-cis-pentaenoyl-CoA in the cytosol. RE3120, encoded by (ELOVL4) or (ELOVL6) or (ELOVL5) or (ELOVL2). PMID 10970790.
- H+ + NADPH + 3-oxo-docosa-7,10,13,16,19-all-cis-pentaenoyl-CoA ⇌ NADP+ + 3(S)-hydroxy-docosa-7,10,13,16,19-all-cis-pentaenoyl-CoA in the cytosol. RE3121, no gene assigned. PMID 10970790.
- 3(S)-hydroxy-docosa-7,10,13,16,19-all-cis-pentaenoyl-CoA ⇌ H2O + 2-trans-7,10,13,16,19-all-cis-docosahexaenoyl-CoA in the cytosol. RE3122, no gene assigned. PMID 10970790.
- H+ + NADPH + 2-trans-7,10,13,16,19-all-cis-docosahexaenoyl-CoA ⇌ NADP+ + docosa-7,10,13,16,19-all-cis-pentaenoyl-CoA in the cytosol. RE3119, no gene assigned. PMID 10970790.
- H+ + Malonyl-CoA + docosa-7,10,13,16,19-all-cis-pentaenoyl-CoA → CO2 + CoA + 3-oxo-all-cis-6,9,12,15,18-tetracosapentaenoyl-CoA in the cytosol. RE3124, encoded by (ELOVL4) or (ELOVL6) or (ELOVL5) or (ELOVL2). PMID 10970790.
- H+ + NADPH + 3-oxo-all-cis-6,9,12,15,18-tetracosapentaenoyl-CoA ⇌ NADP+ + 3(S)-hydroxy-tetracosa-9,12,15,18,21-all-cis-pentaenoyl-CoA in the cytosol. RE3125, no gene assigned. PMID 10970790.
- 3(S)-hydroxy-tetracosa-9,12,15,18,21-all-cis-pentaenoyl-CoA ⇌ H2O + 2-trans-9,12,15,18,21-all-cis-tetracosahexaenoyl-CoA in the cytosol. RE3126, no gene assigned. PMID 10970790.
- H+ + NADPH + 2-trans-9,12,15,18,21-all-cis-tetracosahexaenoyl-CoA ⇌ NADP+ + tetracosa-9,12,15,18,21-all-cis-pentaenoyl-CoA in the cytosol. RE3123, no gene assigned. PMID 10970790.
- ATP + CoA + timnodonate ⇌ AMP + Diphosphate + eicosa-5,8,11,14,17-all-cis-pentaenoyl-CoA in the endoplasmic reticulum. RE3132 (EC 6.2.1.3), encoded by (SLC27A2) or (ACSL4) or (ACSL3) or (ACSL1) or (ACSL5) or (ACSL6). PMID 10479480, 9784915. IT - fixed proton
- H+ + Malonyl-CoA + eicosa-5,8,11,14,17-all-cis-pentaenoyl-CoA → CO2 + CoA + 3-oxo-docosa-7,10,13,16,19-all-cis-pentaenoyl-CoA in the endoplasmic reticulum. RE3120, encoded by (ELOVL1) or (ELOVL6) or (ELOVL5) or (ELOVL2). PMID 10970790.
- H+ + NADPH + 3-oxo-docosa-7,10,13,16,19-all-cis-pentaenoyl-CoA ⇌ NADP+ + 3(S)-hydroxy-docosa-7,10,13,16,19-all-cis-pentaenoyl-CoA in the endoplasmic reticulum. RE3121, encoded by ELOVL1. PMID 10970790.
- 3(S)-hydroxy-docosa-7,10,13,16,19-all-cis-pentaenoyl-CoA ⇌ H2O + 2-trans-7,10,13,16,19-all-cis-docosahexaenoyl-CoA in the endoplasmic reticulum. RE3122, encoded by ELOVL1. PMID 10970790.
- H+ + NADPH + 2-trans-7,10,13,16,19-all-cis-docosahexaenoyl-CoA ⇌ NADP+ + docosa-7,10,13,16,19-all-cis-pentaenoyl-CoA in the endoplasmic reticulum. RE3119, encoded by ELOVL1. PMID 10970790.
- H+ + Malonyl-CoA + docosa-7,10,13,16,19-all-cis-pentaenoyl-CoA → CO2 + CoA + 3-oxo-all-cis-6,9,12,15,18-tetracosapentaenoyl-CoA in the endoplasmic reticulum. RE3124, encoded by (ELOVL1) or (ELOVL6) or (ELOVL5) or (ELOVL2). PMID 10970790.
- H+ + NADPH + 3-oxo-all-cis-6,9,12,15,18-tetracosapentaenoyl-CoA ⇌ NADP+ + 3(S)-hydroxy-tetracosa-9,12,15,18,21-all-cis-pentaenoyl-CoA in the endoplasmic reticulum. RE3125, encoded by ELOVL1. PMID 10970790.
- 3(S)-hydroxy-tetracosa-9,12,15,18,21-all-cis-pentaenoyl-CoA ⇌ H2O + 2-trans-9,12,15,18,21-all-cis-tetracosahexaenoyl-CoA in the endoplasmic reticulum. RE3126, encoded by ELOVL1. PMID 10970790.
- H+ + NADPH + 2-trans-9,12,15,18,21-all-cis-tetracosahexaenoyl-CoA ⇌ NADP+ + tetracosa-9,12,15,18,21-all-cis-pentaenoyl-CoA in the endoplasmic reticulum. RE3123, encoded by ELOVL1. PMID 10970790.
- O2 + tetracosa-6,9,12,15,18,21-all-cis-hexaenoyl-CoA → Hydrogen peroxide + trans-2-all-cis-6,9,12,15,18,21-tetracosaheptaenoyl-CoA in the peroxisome. RE3145 (EC 1.3.3.6), encoded by (ACOX3) or (ACOX2) or (ACOX1). PMID 11734209.
- H2O + trans-2-all-cis-6,9,12,15,18,21-tetracosaheptaenoyl-CoA ⇌ (3S)-hydroxy-tetracosa-6,9,12,15,18,21-all-cis-hexaenoyl-CoA in the peroxisome. RE3140 (EC 4.2.1.17), encoded by EHHADH. PMID 11734209.
- NAD+ + (3S)-hydroxy-tetracosa-6,9,12,15,18,21-all-cis-hexaenoyl-CoA ⇌ H+ + NADH + 3-oxo-all-cis-6,9,12,15,18,21-tetracosahexaenoyl-CoA in the peroxisome. RE3141 (EC 1.1.1.35), encoded by (HSD17B4) or (EHHADH). PMID 11734209.
- ATP + CoA + nisinate ⇌ AMP + Diphosphate + tetracosa-6,9,12,15,18,21-all-cis-hexaenoyl-CoA in the cytosol. RE3146 (EC 6.2.1.3), encoded by ACSL6. PMID 9784915. IT - fixed proton
- ATP + CoA + nisinate ⇌ AMP + Diphosphate + tetracosa-6,9,12,15,18,21-all-cis-hexaenoyl-CoA in the endoplasmic reticulum. RE3146 (EC 6.2.1.3), encoded by (SLC27A2) or (ACSL4) or (ACSL3) or (ACSL1) or (ACSL5) or (ACSL6). PMID 9784915. IT - fixed proton
- H+ + NADPH + docosa-4,7,10,13,16,19-all-cis-hexaenoyl-CoA ⇌ NADP+ + adrenoyl-CoA in the cytosol. RE3147, no gene assigned. PMID 10970790.
- H+ + Malonyl-CoA + adrenoyl-CoA → CO2 + CoA + 3-oxo-all-cis-6,9,12,15,18-tetracosapentaenoyl-CoA in the cytosol. RE3148, encoded by (ELOVL4) or (ELOVL6) or (ELOVL5) or (ELOVL2). PMID 10970790.
- H+ + NADPH + docosa-4,7,10,13,16,19-all-cis-hexaenoyl-CoA ⇌ NADP+ + adrenoyl-CoA in the endoplasmic reticulum. RE3147, encoded by ELOVL1. PMID 10970790.
- H+ + Malonyl-CoA + adrenoyl-CoA → CO2 + CoA + 3-oxo-all-cis-6,9,12,15,18-tetracosapentaenoyl-CoA in the endoplasmic reticulum. RE3148, encoded by (ELOVL1) or (ELOVL6) or (ELOVL5) or (ELOVL2). PMID 10970790.
- H+ + NADPH + 3-oxo-tetracosa-9,12,15,18-all-cis-tetraenoyl-CoA ⇌ NADP+ + 3(S)-hydroxy-tetracosa-12,15,18,21-all-cis-tetraenoyl-CoA in the cytosol. RE3154, no gene assigned. PMID 10970790.
- 3(S)-hydroxy-tetracosa-12,15,18,21-all-cis-tetraenoyl-CoA ⇌ H2O + 2-trans-9,12,15,18-all-cis-tetracosapentaenoyl-CoA in the cytosol. RE3155, no gene assigned. PMID 10970790.
- H+ + NADPH + 2-trans-9,12,15,18-all-cis-tetracosapentaenoyl-CoA ⇌ NADP+ + tetracosa-9,12,15,18-all-cis-tetraenoyl-CoA in the cytosol. RE3150, no gene assigned. PMID 10970790.
- H+ + NADPH + 3-oxo-tetracosa-12,15,18,21-all-cis-tetraenoyl-CoA ⇌ NADP+ + 3(S)-hydroxy-tetracosa-12,15,18,21-all-cis-tetraenoyl-CoA in the cytosol. RE3175, no gene assigned. PMID 10970790.
- 3(S)-hydroxy-tetracosa-12,15,18,21-all-cis-tetraenoyl-CoA ⇌ H2O + trans,cis,cis,cis,cis-2,12,15,18,21-tetracosapentaenoyl-CoA in the cytosol. RE3176, no gene assigned. PMID 10970790.
- H+ + NADPH + trans,cis,cis,cis,cis-2,12,15,18,21-tetracosapentaenoyl-CoA ⇌ NADP+ + all-cis-12,15,18,21-tetracosatetraenoyl-CoA in the cytosol. RE3173, no gene assigned. PMID 10970790.
- O2 + tetracosa-6,9,12,15,18-all-cis-pentaenoyl-CoA → Hydrogen peroxide + trans-2-all-cis-6,9,12,15,18-tetracosahexaenoyl-CoA in the peroxisome. RE3157 (EC 1.3.3.6), encoded by (ACOX3) or (ACOX2) or (ACOX1). PMID 11734209.
- H2O + trans-2-all-cis-6,9,12,15,18-tetracosahexaenoyl-CoA ⇌ 3(S)-hydroxy-tetracosa-6,9,12,15,18-all-cis-pentaenoyl-CoA in the peroxisome. RE3159 (EC 4.2.1.17), encoded by EHHADH. PMID 11734209.
- NAD+ + 3(S)-hydroxy-tetracosa-6,9,12,15,18-all-cis-pentaenoyl-CoA ⇌ H+ + NADH + 3-oxo-all-cis-6,9,12,15,18-tetracosapentaenoyl-CoA in the peroxisome. RE3156 (EC 1.1.1.35), encoded by (HSD17B4) or (EHHADH). PMID 11734209.
- ATP + CoA + 6,9,12,15,18-all-cis-tetracosapentaenoate ⇌ AMP + Diphosphate + tetracosa-6,9,12,15,18-all-cis-pentaenoyl-CoA in the cytosol. RE3160 (EC 6.2.1.3), encoded by ACSL6. PMID 10479480, 9784915. IT - fixed proton

Subsystem: Fatty acid oxidation